De Novo Triacylglycerol Biosynthesis TG(i-19:0/22:0/a-21:0) (SMP0039661, PW040565)

Organism: Homo sapiens
Category: Metabolic

Summary:
A triglyceride (TG, triacylglycerol, TAG, or triacylglyceride) is an ester derived from glycerol and three fatty acids. Triglycerides are the main constituents of body fat in humans and other animals, as well as vegetable fat. They are also present in the blood to enable the bidirectional transference of adipose fat and blood glucose from the liver, and are a major component of human skin oils. (Wikipedia) De novo biosynthesis of triglycerides is also known as the phosphatidic acid pathway, and it is mainly associated with the liver and adipose tissue. All membrane-localized enzymes are coloured dark green in the image. First, dihydroxyacetone phosphate (or glycerone phosphate) from glycolysis is used by the cytosolic enzyme glycerol-3-phosphate dehydrogenase [NAD(+)] to synthesize sn-glycerol 3-phosphate. Second, the mitochondrial outer membrane enzyme glycerol-3-phosphate acyltransferase esterifies an acyl-group to the sn-1 position of sn-glycerol 3-phosphate to form 1-acyl-sn-glycerol 3-phosphate (lysophosphatidic acid or LPA). The next three steps are localized to the endoplasmic reticulum membrane. The enzyme 1-acyl-sn-glycerol-3-phosphate acyltransferase converts LPA into phosphatidic acid (1,2-diacyl-sn-glycerol 3-phosphate) by esterifying an acyl-group to the sn-2 position of the glycerol backbone. Next, magnesium-dependent phosphatidate phosphatase catalyzes the conversion of phosphatidic acid into diacylglycerol. Last, the enzyme diacylglycerol O-acyltransferase synthesizes triacylglycerol from diacylglycerol and a fatty acyl-CoA.

Steps:
1. NADH + Dihydroxyacetone phosphate + Hydrogen Ion => NAD + Glycerol 3-phosphate; enzyme: Glycerol-3-phosphate dehydrogenase [NAD(+)], cytoplasmic (GPD1)
2. Isononadecanoyl-CoA + Glycerol 3-phosphate => Coenzyme A + LPA(i-19:0/0:0); enzyme: Glycerol-3-phosphate acyltransferase 1, mitochondrial (GPAM)
3. LPA(i-19:0/0:0) + Docosanoyl-CoA => Coenzyme A + PA(i-19:0/22:0); enzyme: 1-acyl-sn-glycerol-3-phosphate acyltransferase alpha (AGPAT1)
4. Water + PA(i-19:0/22:0) => DG(i-19:0/22:0/0:0) + Phosphate; enzyme: Phosphatidate phosphatase LPIN1 (LPIN1)
5. Anteisoheneicosanoyl-CoA + DG(i-19:0/22:0/0:0) => Coenzyme A + TG(i-19:0/22:0/a-21:0); enzyme: Diacylglycerol O-acyltransferase 1 (DGAT1)

Linked pathways:
Glycolysis via Dihydroxyacetone phosphate

Proteins:
Glycerol-3-phosphate acyltransferase 1, mitochondrial (GPAM, Q9HCL2); Glycerol-3-phosphate dehydrogenase [NAD(+)], cytoplasmic (GPD1, P21695); 1-acyl-sn-glycerol-3-phosphate acyltransferase alpha (AGPAT1, Q99943); Diacylglycerol O-acyltransferase 1 (DGAT1, O75907); Phosphatidate phosphatase LPIN1 (LPIN1, Q14693)

Metabolites:
Anteisoheneicosanoyl-CoA; Coenzyme A; DG(i-19:0/22:0/0:0); Dihydroxyacetone phosphate; Docosanoyl-CoA; Glycerol 3-phosphate; Hydrogen Ion; Isononadecanoyl-CoA; LPA(i-19:0/0:0); NAD; NADH; PA(i-19:0/22:0); Phosphate; TG(i-19:0/22:0/a-21:0); Water

References:
PMID 18238778, PMID 21873652, PMID 16214399, PMID 8944226, PMID 24549054, PMID 7772607, PMID 14702039, PMID 17974005